One subsystem of metacyc_16_0_correct_with_REVERSE (sthiele/pyasp), a genome-scale metabolic model of an organism or community that the file does not name: 14 reactions.
The model file names no subsystems; reactions are grouped by the subsystem or pathway that their identifiers have in BiGG, VMH, KEGG or MetaCyc, so a group may be only a fragment of its pathway.

1. RXN-7243
   D-myo-inositol (1,2,4,5,6)-pentakisphosphate: C6H7O21P5 + H2O: H2O -> D-myo-inositol (1,2,5,6) tetrakisphosphate: C6H8O18P4 + phosphate: HO4P  (CCO-CYTOSOL)

2. RXN-7244
   D-myo-inositol (1,2,5,6) tetrakisphosphate: C6H8O18P4 + H2O: H2O -> D-myo-inositol (1,2,6) trisphosphate: C6H9O15P3 + phosphate: HO4P  (CCO-CYTOSOL)

3. RXN-7245
   D-myo-inositol (1,2,6) trisphosphate: C6H9O15P3 + H2O: H2O -> D-myo-inositol (1,2) bisphosphate: C6H10O12P2 + phosphate: HO4P  (CCO-CYTOSOL)

4. RXN-7246
   D-myo-inositol (1,2) bisphosphate: C6H10O12P2 + H2O: H2O -> 1D-myo-inositol (2) monophosphate: C6H11O9P + phosphate: HO4P  (CCO-CYTOSOL)

5. RXN-10949
   1D-myo-inositol (2) monophosphate: C6H11O9P + H2O: H2O -> myo-inositol: C6H12O6 + phosphate: HO4P  (CCO-CYTOSOL)

6. RXN-10942
   1D-myo-inositol 1,2,3,4,5,6-hexakisphosphate: C6H6O24P6 + H2O: H2O <-> D-myo-inositol (1,2,3,5,6) pentakisphosphate: C6H7O21P5 + phosphate: HO4P  (CCO-CYTOSOL)

7. RXN-7242
   D-myo-inositol (1,2,3,5,6) pentakisphosphate: C6H7O21P5 + H2O: H2O -> D-myo-inositol (1,2,5,6) tetrakisphosphate: C6H8O18P4 + phosphate: HO4P  (CCO-CYTOSOL)

8. RXN-7247
   D-myo-inositol (1,2,3,5,6) pentakisphosphate: C6H7O21P5 + H2O: H2O -> D-myo-inositol (1,2,3,6) tetrakisphosphate: C6H8O18P4 + phosphate: HO4P  (CCO-CYTOSOL)

9. RXN-7248
   D-myo-inositol (1,2,3,6) tetrakisphosphate: C6H8O18P4 + H2O: H2O -> D-myo-inositol (1,2,3) trisphosphate: C6H9O15P3 + phosphate: HO4P  (CCO-CYTOSOL)

10. RXN-7250
   D-myo-inositol (1,2,3) trisphosphate: C6H9O15P3 + H2O: H2O -> D-myo-inositol (1,2) bisphosphate: C6H10O12P2 + phosphate: HO4P  (CCO-CYTOSOL)

11. RXN-7251
   D-myo-inositol (1,2) bisphosphate: C6H10O12P2 + H2O: H2O -> 1D-myo-inositol (1)-monophosphate: C6H11O9P + phosphate: HO4P  (CCO-CYTOSOL)

12. myo-Inositol 1-phosphate phosphahydrolase
   H2O: H2O + 1D-myo-inositol (1)-monophosphate: C6H11O9P -> myo-inositol: C6H12O6 + phosphate: HO4P  (CCO-CYTOSOL)

13. RXN-7249
   D-myo-inositol (1,2,3,6) tetrakisphosphate: C6H8O18P4 + H2O: H2O -> D-myo-inositol (1,2,6) trisphosphate: C6H9O15P3 + phosphate: HO4P  (CCO-CYTOSOL)

14. RXN-10942
   1D-myo-inositol 1,2,3,4,5,6-hexakisphosphate: C6H6O24P6 + H2O: H2O -> D-myo-inositol (1,2,3,5,6) pentakisphosphate: C6H7O21P5 + phosphate: HO4P  (CCO-CYTOSOL)

Subsystem: phytate degradation I